enhyadrae_protein (tomstoten/bionetwork_project): Carbon fixation in photosynthetic organisms
Organism: an organism or community that the file does not name
3 reactions and 4 genes.
The model file names no subsystems; reactions are grouped by the subsystem or pathway that their identifiers have in BiGG, VMH, KEGG or MetaCyc, so a group may be only a fragment of its pathway.
Identifiers like mphc:DMC14_001695 are KEGG genes, often of other species, which seem to stand in for this genome's matching genes.

1. Transketolase, Putative (rxn31366_c), EC 2.2.1.1
   D-fructose-6-phosphate + Glyceraldehyde3-phosphate <-> D-Xylulose5-phosphate + D-Erythrose4-phosphate  (cytosol)
   Genes: mphc:DMC14_001695

2. Sedoheptulose 1,7-Bisphosphate D-Glyceraldehyde-3-Phosphate-Lyase (rxn31868_c), EC 4.1.2.-, 4.1.2.13
   D-Erythrose4-phosphate + Glycerone-phosphate <-> Sedoheptulose 1,7-bisphosphate  (cytosol)
   Genes: mhn:MHP168_014 or mphc:DMC14_001365

3. D-fructose-6-phosphate D-erythrose-4-phosphate-lyase (adding phosphate, acetyl-phosphate-forming) (rxn15060_c), EC 4.1.2.22
   6-O-phosphonato-beta-D-fructofuranose + Phosphate -> H2O + Acetylphosphate + D-Erythrose4-phosphate  (cytosol)
   Genes: mphc:DMC14_001165